AGORA2 Ureaplasma urealyticum serovar 4 str ATCC 27816: Glutathione metabolism
Organism: Ureaplasma urealyticum serovar 4 str ATCC 27816
3 reactions and 4 genes.

1. Alanyl Aminopeptidase (Cys-Gly) (AMPTASECG), EC 3.4.11.1, 3.4.11.2, 3.4.11.23, 3.4.13.-, 3.4.13.18
   L-cysteinylglycine + Water => L-cysteine + Glycine  (cytosol)
   Genes: UUR4_RS02105 or UUR4_RS01705 or UUR4_RS01525
   Rhea 28786; KEGG R00899; MetaNetX MNXR95828

2. Glutathione: 15-HPETE oxidoreductase (GOR)
   15(S)-HPETE(1-) + 2 Reduced glutathione <=> Oxidized glutathione + Water + (15S)-15-Hydroxy-5,8,11-cis-13-trans-eicosatetraenoate  (cytosol)
   Genes: WP_004025630.1

3. Glutathione Peroxidase (GTHP), EC 1.11.1.9
   2 Reduced glutathione + Hydrogen peroxide => Oxidized glutathione + 2 Water  (cytosol)
   Genes: WP_004025630.1 or WP_004025630.1
   MetaNetX MNXR2828